Path2Models BMID000000141118: Fructose and mannose metabolism
Organism: Rhodoferax ferrireducens (strain DSM 15236 / ATCC BAA-621 / T118)
16 reactions and 28 genes.
The model assigns no subsystems; reactions are grouped by the KEGG pathway of their KEGG reaction, so a group may be only a fragment of its pathway. Arrows are two-way because the pipeline did not curate directions.

1. D-fructose-1,6-bisphosphate D-glyceraldehyde-3-phosphate-lyase (glycerone-phosphate-forming), EC 4.1.2.13
   D-fructofuranose 1,6-bisphosphate(4-) <=> D-glyceraldehyde 3-phosphate + glycerone phosphate  (intracellular)
   Genes: Rfer_0204 or MetaCyc_GHU9_446_MONOMER or MetaCyc_GHU9_204_MONOMER
   KEGG R01068, R01070

2. D-glyceraldehyde-3-phosphate aldose-ketose-isomerase, EC 5.3.1.1
   glycerone phosphate <=> D-glyceraldehyde 3-phosphate  (intracellular)
   Genes: Rfer_1491 or MetaCyc_GHU9_1501_MONOMER
   KEGG R01015

3. D-Fructose 1-phosphate D-glyceraldehyde-3-phosphate-lyase, EC 4.1.2.13
   D-glyceraldehyde + glycerone phosphate <=> D-fructofuranose 1-phosphate(2-)  (intracellular)
   Genes: Rfer_0204 or MetaCyc_GHU9_446_MONOMER or MetaCyc_GHU9_204_MONOMER
   KEGG R02568

4. L-Fuculose-1-phosphate lactaldehyde-lyase, EC 4.1.2.17
   (S)-lactaldehyde + glycerone phosphate <=> L-fuculose 1-phosphate(2-)  (intracellular)
   Genes: Rfer_3750 or MetaCyc_GHU9_3808_MONOMER
   KEGG R02262

5. ATP:D-fructose-6-phosphate 1-phosphotransferase, EC 2.7.1.11
   H(+) + D-fructofuranose 1,6-bisphosphate(4-) + ADP <=> ATP + beta-D-fructofuranose 6-phosphate(2-)  (intracellular)
   Genes: Rfer_0362 or Rfer_1479 or Rfer_1393 or Rfer_2704 or MetaCyc_GHU9_363_MONOMER or MetaCyc_GHU9_1489_MONOMER
   KEGG R00756, R04779

6. D-Fructose-1,6-bisphosphate 1-phosphohydrolase, EC 3.1.3.11
   H2O + D-fructofuranose 1,6-bisphosphate(4-) <=> beta-D-fructofuranose 6-phosphate(2-) + phosphate  (intracellular)
   Genes: Rfer_1393 or Rfer_2704 or Rfer_0362 or Rfer_1479 or MetaCyc_GHU9_1399_MONOMER or MetaCyc_GHU9_2736_MONOMER
   KEGG R00762, R04780

7. ATP:D-fructose 6-phosphotransferase, EC 2.7.1.1, 2.7.1.4
   H(+) + ADP + beta-D-fructofuranose 6-phosphate(2-) <=> beta-D-fructofuranose + ATP  (intracellular)
   Genes: Rfer_1904
   KEGG R00760, R00867

8. D-mannose-6-phosphate aldose-ketose-isomerase, EC 5.3.1.8
   beta-D-fructofuranose 6-phosphate(2-) <=> D-mannopyranose 6-phosphate(2-)  (intracellular)
   Genes: Rfer_0711 or MetaCyc_GHU9_1125_MONOMER
   KEGG R00772, R01819

9. D-mannose 6-phosphate 1,6-phosphomutase, EC 5.4.2.8
   alpha-D-mannose 1-phosphate(2-) <=> D-mannopyranose 6-phosphate(2-)  (intracellular)
   Genes: Rfer_2999 or MetaCyc_GHU9_3036_MONOMER
   KEGG R01818

10. diphosphate:D-fructose-6-phosphate 1-phosphotransferase, EC 2.7.1.90
   H(+) + D-fructofuranose 1,6-bisphosphate(4-) + phosphate <=> diphosphate(3-) + beta-D-fructofuranose 6-phosphate(2-)  (intracellular)
   Genes: Rfer_0362 or Rfer_1393 or Rfer_1479 or Rfer_2704
   KEGG R00764, R02073

11. GTP:alpha-D-mannose-1-phosphate guanylyltransferase, EC 2.7.7.13
   H(+) + GTP + alpha-D-mannose 1-phosphate(2-) <=> diphosphate(3-) + GDP-alpha-D-mannose  (intracellular)
   Genes: Rfer_0711 or Rfer_0712 or MetaCyc_GHU9_714_MONOMER
   KEGG R00885

12. GDP-mannose 4,6-hydro-lyase (GDP-4-dehydro-6-deoxy-D-mannose-forming), EC 4.2.1.47
   H2O + GDP-4-dehydro-6-deoxy-alpha-D-mannose(2-) <=> GDP-alpha-D-mannose  (intracellular)
   Genes: Rfer_1237 or MetaCyc_GHU9_1240_MONOMER
   KEGG R00888

13. GDP-D-mannose:NAD+ 6-oxidoreductase, EC 1.1.1.132
   H2O + 2 NAD(+) + GDP-alpha-D-mannose <=> 3 H(+) + 2 NADH(2-) + GDP-D-mannuronate  (intracellular)
   Genes: Rfer_0673 or MetaCyc_GHU9_670_MONOMER or MetaCyc_GHU9_676_MONOMER
   KEGG R00880

14. GDP:D-mannose-1-phosphate guanylyltransferase, EC 2.7.7.22
   H(+) + GDP-alpha-D-mannose + phosphate <=> H(+) + GDP(2-) + alpha-D-mannose 1-phosphate(2-)  (intracellular)
   Genes: Rfer_0711 or Rfer_0712 or MetaCyc_GHU9_714_MONOMER
   KEGG R00883

15. GDP-L-fucose:NADP+ 4-oxidoreductase (3,5-epimerizing), EC 1.1.1.271
   H(+) + GDP-4-dehydro-6-deoxy-alpha-D-mannose(2-) + NADPH <=> GDP-beta-L-fucose(2-) + NADP(+)  (intracellular)
   Genes: Rfer_1235
   KEGG R05692

16. R02438
   L-rhamnofuranose <=> L-rhamnopyranose  (intracellular)
   KEGG R02438

Genes: Rfer_0204, MetaCyc_GHU9_446_MONOMER, MetaCyc_GHU9_204_MONOMER, Rfer_1491, MetaCyc_GHU9_1501_MONOMER, Rfer_0362, Rfer_1479, Rfer_1393, Rfer_2704, MetaCyc_GHU9_363_MONOMER, MetaCyc_GHU9_1489_MONOMER, MetaCyc_GHU9_1399_MONOMER, MetaCyc_GHU9_2736_MONOMER, Rfer_1904, Rfer_0711, MetaCyc_GHU9_1125_MONOMER, Rfer_2999, MetaCyc_GHU9_3036_MONOMER, Rfer_1235, Rfer_1237, MetaCyc_GHU9_1240_MONOMER, Rfer_0712, MetaCyc_GHU9_714_MONOMER, Rfer_0673, MetaCyc_GHU9_670_MONOMER, MetaCyc_GHU9_676_MONOMER, Rfer_3750, MetaCyc_GHU9_3808_MONOMER